Cell wall in an organism or community that the file does not name
Subsystem of 1208 (emmaatlls/git_repository_emma), a genome-scale metabolic model of an organism or community that the file does not name. It holds 8 reactions and 1 gene.
The model file names no subsystems; reactions are grouped by the subsystem or pathway that their identifiers have in BiGG, VMH, KEGG or MetaCyc, so a group may be only a fragment of its pathway.

1. Lipoteichoic acid synthesis  n24   linked  glucose substituted (LIPO1S24_BS)
   2400 CDPglycerol + Diglucosyl 1 2 diacylglycerol + 2400 UDPglucose => 2400 CMP + 4800 H+ + Lipoteichoic acid n24 linked glucose substituted + 2400 UDP  (cytosol)

2. Lipoteichoic acid synthesis  n24   linked  N acetylglucosamine substituted (LIPO2S24_BS)
   2400 CDPglycerol + Diglucosyl 1 2 diacylglycerol + 2400 UDP-N-acetyl-D-glucosamine => 2400 CMP + 4800 H+ + Lipoteichoic acid n24 linked N acetyl D glucosamine + 2400 UDP  (cytosol)

3. Lipoteichoic acid synthesis  n24   unliked  D alanine substituted (LIPO3S24_BS)
   2400 D-Alanine + 2400 ATP + 2400 CDPglycerol + Diglucosyl 1 2 diacylglycerol + 2400 H2O => 2400 AMP + 2400 CMP + 4800 H+ + Lipoteichoic acid n24 linked D alanine substituted + 2400 Diphosphate  (cytosol)

4. Lipoteichoic acid synthesis  n24   linked  unsubstituted (LIPO4S24_BS)
   2400 CDPglycerol + Diglucosyl 1 2 diacylglycerol => 2400 CMP + 2400 H+ + Lipoteichoic acid n24 linked unsubstituted  (cytosol)

5. Peptidoglycan subunit synthesis (PPTGS_BS)
   Undecaprenyl-diphospho-N-acetylmuramoyl-(N-acetylglucosamine)-L-ala-D-glu-meso-2,6-diaminopimeloyl-D-ala-D-ala => H+ + Peptidoglycan subunit of Bacillus subtilis + Undecaprenyl diphosphate  (cytosol)

6. Glycerol teichoic acid  n45   unlinked  unsubstituted (TECA1S45)
   45 CDPglycerol + UDP-N-acetyl-D-glucosamine + UDP-N-acetyl-D-mannosamine => 45 CMP + Glycerol teichoic acid n45 unlinked unsubstituted + 46 H+ + UDP + UMP  (cytosol)
   Genes: GJPKOK_01645

7. Glycerol teichoic acid  n45   unlinked  D ala substituted (TECA2S45)
   45 D-Alanine + 45 ATP + 45 CDPglycerol + 45 H2O + UDP-N-acetyl-D-glucosamine + UDP-N-acetyl-D-mannosamine => 45 AMP + 45 CMP + Glycerol teichoic acid n45 unlinked D ala substituted + 91 H+ + 45 Diphosphate + UDP + UMP  (cytosol)
   Genes: GJPKOK_01645

8. Glycerol teichoic acid  n45   unlinked  glucose substituted (TECA3S45)
   45 CDPglycerol + H2O + UDP-N-acetyl-D-glucosamine + UDP-N-acetyl-D-mannosamine + 45 UDPglucose => 45 CMP + Glycerol teichoic acid n45 unlinked glucose substituted + 91 H+ + 46 UDP + UMP  (cytosol)
   Genes: GJPKOK_01645